Glycerophospholipid metabolism in Saccharomyces cerevisiae S288C (part 1 of 2)
Subsystem of The Consensus Genome-Scale Metabolic Model of Yeast (hongzhonglu/digital_cell_course), a genome-scale metabolic model of Saccharomyces cerevisiae S288C. It holds 143 reactions and 22 genes.

- ATP + choline → ADP + choline phosphate + H+ in the cytoplasm. choline kinase (EC 2.7.1.32), encoded by CKI1 [YLR133W]. PMID 10329685.
- choline phosphate + CTP + H+ → CDP-choline + diphosphate in the cytoplasm. choline phosphate cytididyltransferase (EC 2.7.7.15), encoded by PCT1 [YGR202C].
- ATP + ethanolamine → ADP + H+ + O-phosphoethanolamine in the cytoplasm. ethanolamine kinase (EC 2.7.1.32, 2.7.1.82), encoded by EKI1 [YDR147W] or CKI1 [YLR133W]. PMID 9506987.
- FAD + glycerol 3-phosphate + H+ → dihydroxyacetone phosphate + FADH2 in the mitochondrion. glycerol-3-phosphate dehydrogenase (fad) (EC 1.1.5.3), encoded by GUT2 [YIL155C]. model.S(606,384) curated (PR #222)
- dihydroxyacetone phosphate + H+ + NADH → glycerol 3-phosphate + NAD in the cytoplasm. glycerol-3-phosphate dehydrogenase (NAD) (EC 1.1.1.8), encoded by GPD1 [YDL022W] or GPD2 [YOL059W]. PMID 8196651.
- H+ + NADPH + acylglycerone phosphate (16:0) → NADP(+) + 1-acyl-sn-glycerol 3-phosphate (16:0) in the endoplasmic reticulum membrane. acyl dhap reductase (16:0), ER membrane (EC 1.1.1.101), encoded by AYR1 [YIL124W]. PMID 22345606.
- H+ + NADPH + acylglycerone phosphate (16:1) → NADP(+) + 1-acyl-sn-glycerol 3-phosphate (16:1) in the endoplasmic reticulum membrane. acyl dhap reductase (16:1), ER membrane (EC 1.1.1.101), encoded by AYR1 [YIL124W]. PMID 22345606.
- H+ + NADPH + acylglycerone phosphate (18:0) → NADP(+) + 1-acyl-sn-glycerol 3-phosphate (18:0) in the endoplasmic reticulum membrane. acyl dhap reductase (18:0), ER membrane (EC 1.1.1.101), encoded by AYR1 [YIL124W]. PMID 22345606.
- H+ + NADPH + acylglycerone phosphate (18:1) → NADP(+) + 1-acyl-sn-glycerol 3-phosphate (18:1) in the endoplasmic reticulum membrane. acyl dhap reductase (18:1), ER membrane (EC 1.1.1.101), encoded by AYR1 [YIL124W]. PMID 22345606.
- H+ + acylglycerone phosphate (16:0) + NADPH → 1-acyl-sn-glycerol 3-phosphate (16:0) + NADP(+) in the lipid particle. acyl dhap reductase (16:0), lipid particle (EC 1.1.1.101), encoded by AYR1 [YIL124W]. PMID 22345606.
- H+ + acylglycerone phosphate (16:1) + NADPH → 1-acyl-sn-glycerol 3-phosphate (16:1) + NADP(+) in the lipid particle. acyl dhap reductase (16:1), lipid particle (EC 1.1.1.101), encoded by AYR1 [YIL124W]. PMID 22345606.
- H+ + acylglycerone phosphate (18:0) + NADPH → 1-acyl-sn-glycerol 3-phosphate (18:0) + NADP(+) in the lipid particle. acyl dhap reductase (18:0), lipid particle (EC 1.1.1.101), encoded by AYR1 [YIL124W]. PMID 22345606.
- H+ + acylglycerone phosphate (18:1) + NADPH → 1-acyl-sn-glycerol 3-phosphate (18:1) + NADP(+) in the lipid particle. acyl dhap reductase (18:1), lipid particle (EC 1.1.1.101), encoded by AYR1 [YIL124W]. PMID 22345606.
- CDP-diacylglycerol (1-18:1, 2-16:1) + L-serine → 2 H+ + CMP + phosphatidyl-L-serine (1-18:1, 2-16:1) in the endoplasmic reticulum membrane. PS synthase (1-18:1, 2-16:1), ER membrane (EC 2.7.8.8), encoded by CHO1 [YER026C]. PMID 22345606. model.S(1281,1141) curated (PR #222)
- CDP-diacylglycerol (1-18:1, 2-18:1) + L-serine → 2 H+ + CMP + phosphatidyl-L-serine (1-18:1, 2-18:1) in the endoplasmic reticulum membrane. PS synthase (1-18:1, 2-18:1), ER membrane (EC 2.7.8.8), encoded by CHO1 [YER026C]. PMID 22345606. model.S(1281,1145) curated (PR #222)
- phosphatidyl-L-serine (1-16:0, 2-16:1) → carbon dioxide + phosphatidylethanolamine (1-16:0, 2-16:1) in the mitochondrial membrane. PS decarboxylase (1-16:0, 2-16:1), mitochondrial membrane (EC 4.1.1.65), encoded by PSD1 [YNL169C]. PMID 22345606. model.S(1588,1156) curated (PR #222)
- phosphatidyl-L-serine (1-16:1, 2-16:1) → carbon dioxide + phosphatidylethanolamine (1-16:1, 2-16:1) in the mitochondrial membrane. PS decarboxylase (1-16:1, 2-16:1), mitochondrial membrane (EC 4.1.1.65), encoded by PSD1 [YNL169C]. PMID 22345606. model.S(1588,1157) curated (PR #222)
- phosphatidyl-L-serine (1-18:0, 2-16:1) → carbon dioxide + phosphatidylethanolamine (1-18:0, 2-16:1) in the mitochondrial membrane. PS decarboxylase (1-18:0, 2-16:1), mitochondrial membrane (EC 4.1.1.65), encoded by PSD1 [YNL169C]. PMID 22345606. model.S(1588,1158) curated (PR #222)
- phosphatidyl-L-serine (1-18:1, 2-16:1) → carbon dioxide + phosphatidylethanolamine (1-18:1, 2-16:1) in the mitochondrial membrane. PS decarboxylase (1-18:1, 2-16:1), mitochondrial membrane (EC 4.1.1.65), encoded by PSD1 [YNL169C]. PMID 22345606. model.S(1588,1159) curated (PR #222)
- phosphatidyl-L-serine (1-16:0, 2-18:1) → carbon dioxide + phosphatidylethanolamine (1-16:0, 2-18:1) in the mitochondrial membrane. PS decarboxylase (1-16:0, 2-18:1), mitochondrial membrane (EC 4.1.1.65), encoded by PSD1 [YNL169C]. PMID 22345606. model.S(1588,1160) curated (PR #222)
- phosphatidyl-L-serine (1-16:1, 2-18:1) → carbon dioxide + phosphatidylethanolamine (1-16:1, 2-18:1) in the mitochondrial membrane. PS decarboxylase (1-16:1, 2-18:1), mitochondrial membrane (EC 4.1.1.65), encoded by PSD1 [YNL169C]. PMID 22345606. model.S(1588,1161) curated (PR #222)
- phosphatidyl-L-serine (1-18:0, 2-18:1) → carbon dioxide + phosphatidylethanolamine (1-18:0, 2-18:1) in the mitochondrial membrane. PS decarboxylase (1-18:0, 2-18:1), mitochondrial membrane (EC 4.1.1.65), encoded by PSD1 [YNL169C]. PMID 22345606. model.S(1588,1162) curated (PR #222)
- phosphatidyl-L-serine (1-18:1, 2-18:1) → carbon dioxide + phosphatidylethanolamine (1-18:1, 2-18:1) in the mitochondrial membrane. PS decarboxylase (1-18:1, 2-18:1), mitochondrial membrane (EC 4.1.1.65), encoded by PSD1 [YNL169C]. PMID 22345606. model.S(1588,1163) curated (PR #222)
- phosphatidyl-L-serine (1-16:0, 2-16:1) → carbon dioxide + phosphatidylethanolamine (1-16:0, 2-16:1) in the Golgi membrane. PS decarboxylase (1-16:0, 2-16:1), Golgi membrane (EC 4.1.1.65), encoded by PSD2 [YGR170W]. PMID 22345606. model.S(1640,1164) curated (PR #222)
- phosphatidyl-L-serine (1-16:1, 2-16:1) → carbon dioxide + phosphatidylethanolamine (1-16:1, 2-16:1) in the Golgi membrane. PS decarboxylase (1-16:1, 2-16:1), Golgi membrane (EC 4.1.1.65), encoded by PSD2 [YGR170W]. PMID 22345606. model.S(1640,1165) curated (PR #222)
- phosphatidyl-L-serine (1-18:0, 2-16:1) → carbon dioxide + phosphatidylethanolamine (1-18:0, 2-16:1) in the Golgi membrane. PS decarboxylase (1-18:0, 2-16:1), Golgi membrane (EC 4.1.1.65), encoded by PSD2 [YGR170W]. PMID 22345606. model.S(1640,1166) curated (PR #222)
- phosphatidyl-L-serine (1-18:1, 2-16:1) → carbon dioxide + phosphatidylethanolamine (1-18:1, 2-16:1) in the Golgi membrane. PS decarboxylase (1-18:1, 2-16:1), Golgi membrane (EC 4.1.1.65), encoded by PSD2 [YGR170W]. PMID 22345606. model.S(1640,1167) curated (PR #222)
- phosphatidyl-L-serine (1-16:0, 2-18:1) → carbon dioxide + phosphatidylethanolamine (1-16:0, 2-18:1) in the Golgi membrane. PS decarboxylase (1-16:0, 2-18:1), Golgi membrane (EC 4.1.1.65), encoded by PSD2 [YGR170W]. PMID 22345606. model.S(1640,1168) curated (PR #222)
- phosphatidyl-L-serine (1-16:1, 2-18:1) → carbon dioxide + phosphatidylethanolamine (1-16:1, 2-18:1) in the Golgi membrane. PS decarboxylase (1-16:1, 2-18:1), Golgi membrane (EC 4.1.1.65), encoded by PSD2 [YGR170W]. PMID 22345606. model.S(1640,1169) curated (PR #222)
- phosphatidyl-L-serine (1-18:0, 2-18:1) → carbon dioxide + phosphatidylethanolamine (1-18:0, 2-18:1) in the Golgi membrane. PS decarboxylase (1-18:0, 2-18:1), Golgi membrane (EC 4.1.1.65), encoded by PSD2 [YGR170W]. PMID 22345606. model.S(1640,1170) curated (PR #222)
- phosphatidyl-L-serine (1-18:1, 2-18:1) → carbon dioxide + phosphatidylethanolamine (1-18:1, 2-18:1) in the Golgi membrane. PS decarboxylase (1-18:1, 2-18:1), Golgi membrane (EC 4.1.1.65), encoded by PSD2 [YGR170W]. PMID 22345606. model.S(1640,1171) curated (PR #222)
- phosphatidyl-L-serine (1-16:0, 2-16:1) → carbon dioxide + phosphatidylethanolamine (1-16:0, 2-16:1) in the vacuolar membrane. PS decarboxylase (1-16:0, 2-16:1), vacuolar membrane (EC 4.1.1.65), encoded by PSD2 [YGR170W]. PMID 22345606. model.S(1658,1172) curated (PR #222)
- phosphatidyl-L-serine (1-16:1, 2-16:1) → carbon dioxide + phosphatidylethanolamine (1-16:1, 2-16:1) in the vacuolar membrane. PS decarboxylase (1-16:1, 2-16:1), vacuolar membrane (EC 4.1.1.65), encoded by PSD2 [YGR170W]. PMID 22345606. model.S(1658,1173) curated (PR #222)
- phosphatidyl-L-serine (1-18:0, 2-16:1) → carbon dioxide + phosphatidylethanolamine (1-18:0, 2-16:1) in the vacuolar membrane. PS decarboxylase (1-18:0, 2-16:1), vacuolar membrane (EC 4.1.1.65), encoded by PSD2 [YGR170W]. PMID 22345606. model.S(1658,1174) curated (PR #222)
- phosphatidyl-L-serine (1-18:1, 2-16:1) → carbon dioxide + phosphatidylethanolamine (1-18:1, 2-16:1) in the vacuolar membrane. PS decarboxylase (1-18:1, 2-16:1), vacuolar membrane (EC 4.1.1.65), encoded by PSD2 [YGR170W]. PMID 22345606. model.S(1658,1175) curated (PR #222)
- phosphatidyl-L-serine (1-16:0, 2-18:1) → carbon dioxide + phosphatidylethanolamine (1-16:0, 2-18:1) in the vacuolar membrane. PS decarboxylase (1-16:0, 2-18:1), vacuolar membrane (EC 4.1.1.65), encoded by PSD2 [YGR170W]. PMID 22345606. model.S(1658,1176) curated (PR #222)
- phosphatidyl-L-serine (1-16:1, 2-18:1) → carbon dioxide + phosphatidylethanolamine (1-16:1, 2-18:1) in the vacuolar membrane. PS decarboxylase (1-16:1, 2-18:1), vacuolar membrane (EC 4.1.1.65), encoded by PSD2 [YGR170W]. PMID 22345606. model.S(1658,1177) curated (PR #222)
- phosphatidyl-L-serine (1-18:0, 2-18:1) → carbon dioxide + phosphatidylethanolamine (1-18:0, 2-18:1) in the vacuolar membrane. PS decarboxylase (1-18:0, 2-18:1), vacuolar membrane (EC 4.1.1.65), encoded by PSD2 [YGR170W]. PMID 22345606. model.S(1658,1178) curated (PR #222)
- phosphatidyl-L-serine (1-18:1, 2-18:1) → carbon dioxide + phosphatidylethanolamine (1-18:1, 2-18:1) in the vacuolar membrane. PS decarboxylase (1-18:1, 2-18:1), vacuolar membrane (EC 4.1.1.65), encoded by PSD2 [YGR170W]. PMID 22345606. model.S(1658,1179) curated (PR #222)
- phosphatidylethanolamine (1-16:0, 2-16:1) + S-adenosyl-L-methionine → H+ + S-adenosyl-L-homocysteine + phosphatidyl-N-methylethanolamine (1-16:0, 2-16:1) in the endoplasmic reticulum membrane. PE methyltransferase (1-16:0, 2-16:1), ER membrane (EC 2.1.1.17, 2.1.1.71), encoded by CHO2 [YGR157W] or OPI3 [YJR073C]. PMID 22345606.
- S-adenosyl-L-methionine + phosphatidyl-N-methylethanolamine (1-16:0, 2-16:1) → H+ + S-adenosyl-L-homocysteine + phosphatidyl-N,N-dimethylethanolamine (1-16:0, 2-16:1) in the endoplasmic reticulum membrane. phosphatidyl-N-methylethanolamine methyltransferase (1-16:0, 2-16:1), ER membrane (EC 2.1.1.17, 2.1.1.71), encoded by OPI3 [YJR073C]. PMID 22345606.
- S-adenosyl-L-methionine + phosphatidyl-N,N-dimethylethanolamine (1-16:0, 2-16:1) → H+ + S-adenosyl-L-homocysteine + phosphatidylcholine (1-16:0, 2-16:1) in the endoplasmic reticulum membrane. phosphatidyl-N,N-dimethylethanolamine methyltransferase (1-16:0, 2-16:1), ER membrane (EC 2.1.1.17, 2.1.1.71), encoded by OPI3 [YJR073C]. PMID 22345606.
- S-adenosyl-L-methionine + phosphatidylethanolamine (1-16:1, 2-16:1) → H+ + S-adenosyl-L-homocysteine + phosphatidyl-N-methylethanolamine (1-16:1, 2-16:1) in the endoplasmic reticulum membrane. PE methyltransferase (1-16:1, 2-16:1), ER membrane (EC 2.1.1.17, 2.1.1.71), encoded by CHO2 [YGR157W] or OPI3 [YJR073C]. PMID 22345606.
- S-adenosyl-L-methionine + phosphatidyl-N-methylethanolamine (1-16:1, 2-16:1) → H+ + S-adenosyl-L-homocysteine + phosphatidyl-N,N-dimethylethanolamine (1-16:1, 2-16:1) in the endoplasmic reticulum membrane. phosphatidyl-N-methylethanolamine methyltransferase (1-16:1, 2-16:1), ER membrane (EC 2.1.1.17, 2.1.1.71), encoded by OPI3 [YJR073C]. PMID 22345606.
- S-adenosyl-L-methionine + phosphatidyl-N,N-dimethylethanolamine (1-16:1, 2-16:1) → H+ + S-adenosyl-L-homocysteine + phosphatidylcholine (1-16:1, 2-16:1) in the endoplasmic reticulum membrane. phosphatidyl-N,N-dimethylethanolamine methyltransferase (1-16:1, 2-16:1), ER membrane (EC 2.1.1.17, 2.1.1.71), encoded by OPI3 [YJR073C]. PMID 22345606.
- S-adenosyl-L-methionine + phosphatidylethanolamine (1-18:0, 2-16:1) → H+ + S-adenosyl-L-homocysteine + phosphatidyl-N-methylethanolamine (1-18:0, 2-16:1) in the endoplasmic reticulum membrane. PE methyltransferase (1-18:0, 2-16:1), ER membrane (EC 2.1.1.17, 2.1.1.71), encoded by CHO2 [YGR157W] or OPI3 [YJR073C]. PMID 22345606.
- S-adenosyl-L-methionine + phosphatidyl-N-methylethanolamine (1-18:0, 2-16:1) → H+ + S-adenosyl-L-homocysteine + phosphatidyl-N,N-dimethylethanolamine (1-18:0, 2-16:1) in the endoplasmic reticulum membrane. phosphatidyl-N-methylethanolamine methyltransferase (1-18:0, 2-16:1), ER membrane (EC 2.1.1.17, 2.1.1.71), encoded by OPI3 [YJR073C]. PMID 22345606.
- S-adenosyl-L-methionine + phosphatidyl-N,N-dimethylethanolamine (1-18:0, 2-16:1) → H+ + S-adenosyl-L-homocysteine + phosphatidylcholine (1-18:0, 2-16:1) in the endoplasmic reticulum membrane. phosphatidyl-N,N-dimethylethanolamine methyltransferase (1-18:0, 2-16:1), ER membrane (EC 2.1.1.17, 2.1.1.71), encoded by OPI3 [YJR073C]. PMID 22345606.
- S-adenosyl-L-methionine + phosphatidylethanolamine (1-18:1, 2-16:1) → H+ + S-adenosyl-L-homocysteine + phosphatidyl-N-methylethanolamine (1-18:1, 2-16:1) in the endoplasmic reticulum membrane. PE methyltransferase (1-18:1, 2-16:1), ER membrane (EC 2.1.1.17, 2.1.1.71), encoded by CHO2 [YGR157W] or OPI3 [YJR073C]. PMID 22345606.
- S-adenosyl-L-methionine + phosphatidyl-N-methylethanolamine (1-18:1, 2-16:1) → H+ + S-adenosyl-L-homocysteine + phosphatidyl-N,N-dimethylethanolamine (1-18:1, 2-16:1) in the endoplasmic reticulum membrane. phosphatidyl-N-methylethanolamine methyltransferase (1-18:1, 2-16:1), ER membrane (EC 2.1.1.17, 2.1.1.71), encoded by OPI3 [YJR073C]. PMID 22345606.
- S-adenosyl-L-methionine + phosphatidyl-N,N-dimethylethanolamine (1-18:1, 2-16:1) → H+ + S-adenosyl-L-homocysteine + phosphatidylcholine (1-18:1, 2-16:1) in the endoplasmic reticulum membrane. phosphatidyl-N,N-dimethylethanolamine methyltransferase (1-18:1, 2-16:1), ER membrane (EC 2.1.1.17, 2.1.1.71), encoded by OPI3 [YJR073C]. PMID 22345606.
- S-adenosyl-L-methionine + phosphatidylethanolamine (1-16:0, 2-18:1) → H+ + S-adenosyl-L-homocysteine + phosphatidyl-N-methylethanolamine (1-16:0, 2-18:1) in the endoplasmic reticulum membrane. PE methyltransferase (1-16:0, 2-18:1), ER membrane (EC 2.1.1.17, 2.1.1.71), encoded by CHO2 [YGR157W] or OPI3 [YJR073C]. PMID 22345606.
- S-adenosyl-L-methionine + phosphatidyl-N-methylethanolamine (1-16:0, 2-18:1) → H+ + S-adenosyl-L-homocysteine + phosphatidyl-N,N-dimethylethanolamine (1-16:0, 2-18:1) in the endoplasmic reticulum membrane. phosphatidyl-N-methylethanolamine methyltransferase (1-16:0, 2-18:1), ER membrane (EC 2.1.1.17, 2.1.1.71), encoded by OPI3 [YJR073C]. PMID 22345606.
- S-adenosyl-L-methionine + phosphatidyl-N,N-dimethylethanolamine (1-16:0, 2-18:1) → H+ + S-adenosyl-L-homocysteine + phosphatidylcholine (1-16:0, 2-18:1) in the endoplasmic reticulum membrane. phosphatidyl-N,N-dimethylethanolamine methyltransferase (1-16:0, 2-18:1), ER membrane (EC 2.1.1.17, 2.1.1.71), encoded by OPI3 [YJR073C]. PMID 22345606.
- S-adenosyl-L-methionine + phosphatidylethanolamine (1-16:1, 2-18:1) → H+ + S-adenosyl-L-homocysteine + phosphatidyl-N-methylethanolamine (1-16:1, 2-18:1) in the endoplasmic reticulum membrane. PE methyltransferase (1-16:1, 2-18:1), ER membrane (EC 2.1.1.17, 2.1.1.71), encoded by CHO2 [YGR157W] or OPI3 [YJR073C]. PMID 22345606.
- S-adenosyl-L-methionine + phosphatidyl-N-methylethanolamine (1-16:1, 2-18:1) → H+ + S-adenosyl-L-homocysteine + phosphatidyl-N,N-dimethylethanolamine (1-16:1, 2-18:1) in the endoplasmic reticulum membrane. phosphatidyl-N-methylethanolamine methyltransferase (1-16:1, 2-18:1), ER membrane (EC 2.1.1.17, 2.1.1.71), encoded by OPI3 [YJR073C]. PMID 22345606.
- S-adenosyl-L-methionine + phosphatidyl-N,N-dimethylethanolamine (1-16:1, 2-18:1) → H+ + S-adenosyl-L-homocysteine + phosphatidylcholine (1-16:1, 2-18:1) in the endoplasmic reticulum membrane. phosphatidyl-N,N-dimethylethanolamine methyltransferase (1-16:1, 2-18:1), ER membrane (EC 2.1.1.17, 2.1.1.71), encoded by OPI3 [YJR073C]. PMID 22345606.
- S-adenosyl-L-methionine + phosphatidylethanolamine (1-18:0, 2-18:1) → H+ + S-adenosyl-L-homocysteine + phosphatidyl-N-methylethanolamine (1-18:0, 2-18:1) in the endoplasmic reticulum membrane. PE methyltransferase (1-18:0, 2-18:1), ER membrane (EC 2.1.1.17, 2.1.1.71), encoded by CHO2 [YGR157W] or OPI3 [YJR073C]. PMID 22345606.
- S-adenosyl-L-methionine + phosphatidyl-N-methylethanolamine (1-18:0, 2-18:1) → H+ + S-adenosyl-L-homocysteine + phosphatidyl-N,N-dimethylethanolamine (1-18:0, 2-18:1) in the endoplasmic reticulum membrane. phosphatidyl-N-methylethanolamine methyltransferase (1-18:0, 2-18:1), ER membrane (EC 2.1.1.17, 2.1.1.71), encoded by OPI3 [YJR073C]. PMID 22345606.
- S-adenosyl-L-methionine + phosphatidyl-N,N-dimethylethanolamine (1-18:0, 2-18:1) → H+ + S-adenosyl-L-homocysteine + phosphatidylcholine (1-18:0, 2-18:1) in the endoplasmic reticulum membrane. phosphatidyl-N,N-dimethylethanolamine methyltransferase (1-18:0, 2-18:1), ER membrane (EC 2.1.1.17, 2.1.1.71), encoded by OPI3 [YJR073C]. PMID 22345606.
- S-adenosyl-L-methionine + phosphatidylethanolamine (1-18:1, 2-18:1) → H+ + S-adenosyl-L-homocysteine + phosphatidyl-N-methylethanolamine (1-18:1, 2-18:1) in the endoplasmic reticulum membrane. PE methyltransferase (1-18:1, 2-18:1), ER membrane (EC 2.1.1.17, 2.1.1.71), encoded by CHO2 [YGR157W] or OPI3 [YJR073C]. PMID 22345606.
- S-adenosyl-L-methionine + phosphatidyl-N-methylethanolamine (1-18:1, 2-18:1) → H+ + S-adenosyl-L-homocysteine + phosphatidyl-N,N-dimethylethanolamine (1-18:1, 2-18:1) in the endoplasmic reticulum membrane. phosphatidyl-N-methylethanolamine methyltransferase (1-18:1, 2-18:1), ER membrane (EC 2.1.1.17, 2.1.1.71), encoded by OPI3 [YJR073C]. PMID 22345606.
- S-adenosyl-L-methionine + phosphatidyl-N,N-dimethylethanolamine (1-18:1, 2-18:1) → H+ + S-adenosyl-L-homocysteine + phosphatidylcholine (1-18:1, 2-18:1) in the endoplasmic reticulum membrane. phosphatidyl-N,N-dimethylethanolamine methyltransferase (1-18:1, 2-18:1), ER membrane (EC 2.1.1.17, 2.1.1.71), encoded by OPI3 [YJR073C]. PMID 22345606.
- H+ + diglyceride (1-16:0, 2-16:1) + CTP → phosphatidate (1-16:0, 2-16:1) + CDP in the endoplasmic reticulum membrane. DAG kinase (1-16:0, 2-16:1), ER membrane (EC 2.7.1.174), encoded by DGK1 [YOR311C]. PMID 22345606. model.S(1281,1204) curated (PR #222)
- H+ + phosphatidate (1-16:0, 2-16:1) + CTP ⇌ diphosphate + CDP-diacylglycerol (1-16:0, 2-16:1) in the endoplasmic reticulum membrane. CDP-diacylglycerol synthase (1-16:0, 2-16:1), ER membrane (EC 2.7.7.41), encoded by CDS1 [YBR029C]. PMID 22345606.
- CDP-diacylglycerol (1-16:0, 2-16:1) + L-serine → 2 H+ + CMP + phosphatidyl-L-serine (1-16:0, 2-16:1) in the endoplasmic reticulum membrane. PS synthase (1-16:0, 2-16:1), ER membrane (EC 2.7.8.8), encoded by CHO1 [YER026C]. PMID 22345606. model.S(1281,1138) curated (PR #222)
- H+ + diglyceride (1-16:1, 2-16:1) + CTP → phosphatidate (1-16:1, 2-16:1) + CDP in the endoplasmic reticulum membrane. DAG kinase (1-16:1, 2-16:1), ER membrane (EC 2.7.1.174), encoded by DGK1 [YOR311C]. PMID 22345606. model.S(1281,1205) curated (PR #222)
- H+ + phosphatidate (1-16:1, 2-16:1) + CTP ⇌ diphosphate + CDP-diacylglycerol (1-16:1, 2-16:1) in the endoplasmic reticulum membrane. CDP-diacylglycerol synthase (1-16:1, 2-16:1), ER membrane (EC 2.7.7.41), encoded by CDS1 [YBR029C]. PMID 22345606.
- CDP-diacylglycerol (1-16:1, 2-16:1) + L-serine → 2 H+ + CMP + phosphatidyl-L-serine (1-16:1, 2-16:1) in the endoplasmic reticulum membrane. PS synthase (1-16:1, 2-16:1), ER membrane (EC 2.7.8.8), encoded by CHO1 [YER026C]. PMID 22345606. model.S(1281,1139) curated (PR #222)